Cofactor and Prosthetic Group Biosynthesis in an organism or community that the file does not name
Subsystem of lane122s000601_bin.3.s (franciscozorrilla/soil_auxo), a genome-scale metabolic model of an organism or community that the file does not name. It holds 123 reactions and 112 genes.
The model file names no subsystems; reactions are grouped by the subsystem or pathway that their identifiers have in BiGG, VMH, KEGG or MetaCyc, so a group may be only a fragment of its pathway.

1. 4-amino-4-deoxychorismate synthase, EC 2.6.1.85
   Chorismate + L-Glutamine → 4-amino-4-deoxychorismate + L-Glutamate  (cytosol)
   Genes: NODE_9_length_131837_cov_8_526419_33 or (NODE_5_length_360604_cov_8_350725_264 and NODE_9_length_131837_cov_8_526419_33)

2. 4-aminobenzoate synthase, EC 4.1.3.38
   4-amino-4-deoxychorismate → 4-Aminobenzoate + H+ + Pyruvate  (cytosol)
   Genes: NODE_2_length_952216_cov_8_265472_61 or NODE_2_length_952216_cov_8_265472_62

3. Dihydropteroate synthase, EC 2.5.1.15
   4-Aminobenzoate + 6-hydroxymethyl-dihydropterin pyrophosphate → Dihydropteroate + Diphosphate  (cytosol)
   Genes: NODE_4_length_364994_cov_8_552060_16

4. Dihydrofolate synthase, EC 6.3.2.12, 6.3.2.17
   ATP + Dihydropteroate + L-Glutamate → ADP + 7,8-Dihydrofolate + H+ + Phosphate  (cytosol)
   Genes: NODE_4_length_364994_cov_8_552060_326

5. Dihydrofolate reductase, EC 1.5.1.3
   7,8-Dihydrofolate + H+ + NADPH ⇌ NADP+ + 5,6,7,8-Tetrahydrofolate  (cytosol)
   Genes: NODE_10_length_71793_cov_8_395435_11 or NODE_1_length_1019408_cov_8_645550_677

6. 1-deoxy-D-xylulose 5-phosphate synthase, EC 2.2.1.7
   Glyceraldehyde 3-phosphate + H+ + Pyruvate → CO2 + 1-deoxy-D-xylulose 5-phosphate  (cytosol)
   Genes: NODE_5_length_360604_cov_8_350725_105

7. 1-deoxy-D-xylulose reductoisomerase, EC 1.1.1.267
   1-deoxy-D-xylulose 5-phosphate + H+ + NADPH → 2-C-methyl-D-erythritol 4-phosphate + NADP+  (cytosol)
   Genes: NODE_6_length_321821_cov_8_494312_26

8. 2-C-methyl-D-erythritol 4-phosphate cytidylyltransferase, EC 2.7.7.60
   2-C-methyl-D-erythritol 4-phosphate + CTP + H+ → 4-(cytidine 5'-diphospho)-2-C-methyl-D-erythritol + Diphosphate  (cytosol)
   Genes: NODE_3_length_644812_cov_8_621282_365

9. 4-(cytidine 5'-diphospho)-2-C-methyl-D-erythritol kinase, EC 2.7.1.148
   4-(cytidine 5'-diphospho)-2-C-methyl-D-erythritol + ATP → 2-phospho-4-(cytidine 5'-diphospho)-2-C-methyl-D-erythritol + ADP + H+  (cytosol)
   Genes: NODE_10_length_71793_cov_8_395435_29

10. 2-C-methyl-D-erythritol 2,4-cyclodiphosphate synthase, EC 4.6.1.12
   2-phospho-4-(cytidine 5'-diphospho)-2-C-methyl-D-erythritol → 2-C-methyl-D-erythritol 2,4-cyclodiphosphate + CMP  (cytosol)
   Genes: NODE_3_length_644812_cov_8_621282_366

11. 2C-methyl-D-erythritol 2,4 cyclodiphosphate dehydratase
   2-C-methyl-D-erythritol 2,4-cyclodiphosphate + NADH → 1-hydroxy-2-methyl-2-(E)-butenyl 4-diphosphate + H2O + NAD+  (cytosol)
   Genes: NODE_9_length_131837_cov_8_526419_59

12. 1-hydroxy-2-methyl-2-(E)-butenyl 4-diphosphate reductase (dmpp), EC 1.17.1.2
   1-hydroxy-2-methyl-2-(E)-butenyl 4-diphosphate + H+ + NADH → Dimethylallyl diphosphate + H2O + NAD+  (cytosol)
   Genes: NODE_2_length_952216_cov_8_265472_288 or NODE_9_length_131837_cov_8_526419_106

13. Dimethylallyltranstransferase, EC 2.5.1.1
   Dimethylallyl diphosphate + Isopentenyl diphosphate → Geranyl diphosphate + Diphosphate  (cytosol)
   Genes: NODE_5_length_360604_cov_8_350725_106

14. Geranyltranstransferase, EC 2.5.1.10
   Geranyl diphosphate + Isopentenyl diphosphate → Farnesyl diphosphate + Diphosphate  (cytosol)
   Genes: NODE_5_length_360604_cov_8_350725_106

15. Octaprenyl pyrophosphate synthase, EC 2.5.1.90
   Farnesyl diphosphate + 5 Isopentenyl diphosphate → All-trans-Octaprenyl diphosphate + 5 Diphosphate  (cytosol)
   Genes: NODE_1_length_1019408_cov_8_645550_673

16. 1,4-dihydroxy-2-naphthoate octaprenyltransferase, EC 2.5.1.74
   1,4-Dihydroxy-2-naphthoate + H+ + All-trans-Octaprenyl diphosphate → 2-Demethylmenaquinol 8 + CO2 + Diphosphate  (cytosol)
   Genes: NODE_3_length_644812_cov_8_621282_206

17. S-adenosylmethione:2-demthylmenaquinole methyltransferase (menaquinone 8), EC 2.1.1.163
   2-Demethylmenaquinol 8 + S-Adenosyl-L-methionine → S-Adenosyl-L-homocysteine + H+ + Menaquinol 8  (cytosol)
   Genes: NODE_8_length_168103_cov_8_718502_76

18. Hydroxybenzoate octaprenyltransferase, EC 2.5.1.39
   4-Hydroxybenzoate + All-trans-Octaprenyl diphosphate → 3-Octaprenyl-4-hydroxybenzoate + Diphosphate  (cytosol)
   Genes: NODE_3_length_644812_cov_8_621282_39

19. Octaprenyl-hydroxybenzoate decarboxylase, EC 4.1.1.98
   3-Octaprenyl-4-hydroxybenzoate + H+ → 2-Octaprenylphenol + CO2  (cytosol)
   Genes: NODE_8_length_168103_cov_8_718502_160

20. 2-Octaprenylphenol hydroxylase
   2-Octaprenylphenol + 0.5 O2 → 2-Octaprenyl-6-hydroxyphenol  (cytosol)
   Genes: NODE_8_length_168103_cov_8_718502_78

21. Undecaprenyl diphosphate synthase, EC 2.5.1.31
   Farnesyl diphosphate + 8 Isopentenyl diphosphate + H+ → 8 Diphosphate + Undecaprenyl diphosphate  (cytosol)
   Genes: NODE_6_length_321821_cov_8_494312_24

22. 1-hydroxy-2-methyl-2-(E)-butenyl 4-diphosphate reductase (ipdp), EC 1.17.1.2
   1-hydroxy-2-methyl-2-(E)-butenyl 4-diphosphate + H+ + NADH → H2O + Isopentenyl diphosphate + NAD+  (cytosol)
   Genes: NODE_2_length_952216_cov_8_265472_288 or NODE_9_length_131837_cov_8_526419_106

23. Pyridoxine 5'-phosphate synthase
   1-deoxy-D-xylulose 5-phosphate + NAD+ + O-Phospho-4-hydroxy-L-threonine → CO2 + 2 H2O + H+ + NADH + Pyridoxine 5'-phosphate + Phosphate  (cytosol)
   Genes: NODE_1_length_1019408_cov_8_645550_683 and NODE_8_length_168103_cov_8_718502_124

24. Pyridoxine 5'-phosphate oxidase, EC 1.4.3.5
   O2 + Pyridoxine 5'-phosphate → Hydrogen peroxide + Pyridoxal 5'-phosphate  (cytosol)
   Genes: NODE_3_length_644812_cov_8_621282_308

25. D-alanine transaminase
   D-Alanine + Pyridoxal 5'-phosphate → Pyridoxamine 5'-phosphate + Pyruvate  (cytosol)
   Genes: NODE_4_length_364994_cov_8_552060_263 or NODE_5_length_360604_cov_8_350725_95 or (NODE_4_length_364994_cov_8_552060_263 and NODE_5_length_360604_cov_8_350725_95)

26. Pyridoxamine 5'-phosphate oxidase, EC 1.4.3.5
   H2O + O2 + Pyridoxamine 5'-phosphate → Hydrogen peroxide + Ammonium + Pyridoxal 5'-phosphate  (cytosol)
   Genes: NODE_3_length_644812_cov_8_621282_308

27. Alanine transaminase
   L-Alanine + Pyridoxal 5'-phosphate → Pyridoxamine 5'-phosphate + Pyruvate  (cytosol)
   Genes: NODE_4_length_364994_cov_8_552060_263 or NODE_5_length_360604_cov_8_350725_95 or (NODE_4_length_364994_cov_8_552060_263 and NODE_5_length_360604_cov_8_350725_95)

28. Thiazole phosphate synthesis
   ATP + L-Cysteine + 1-deoxy-D-xylulose 5-phosphate + L-Tyrosine → 4-Hydroxy-benzyl alcohol + 4-Methyl-5-(2-phosphoethyl)-thiazole + L-Alanine + AMP + CO2 + H2O + H+ + Diphosphate  (cytosol)
   Genes: NODE_2_length_952216_cov_8_265472_600 or NODE_5_length_360604_cov_8_350725_102 or (NODE_5_length_360604_cov_8_350725_110 and NODE_7_length_255842_cov_8_612687_172 and NODE_7_length_255842_cov_8_612687_174) or (NODE_5_length_360604_cov_8_350725_110 and NODE_7_length_255842_cov_8_612687_174 and NODE_9_length_131837_cov_8_526419_49)

29. Thiamine-phosphate diphosphorylase, EC 2.5.1.3
   2-Methyl-4-amino-5-hydroxymethylpyrimidine diphosphate + 4-Methyl-5-(2-phosphoethyl)-thiazole + H+ → Diphosphate + Thiamin monophosphate  (cytosol)
   Genes: NODE_7_length_255842_cov_8_612687_173

30. Thiamine-phosphate kinase, EC 2.7.4.16
   ATP + Thiamin monophosphate → ADP + Thiamine diphosphate  (cytosol)
   Genes: NODE_5_length_360604_cov_8_350725_102 or NODE_5_length_360604_cov_8_350725_110

31. Thiamin pyrophosphatase, EC 3.6.1.-, 3.6.1.15
   H2O + Thiamine diphosphate → H+ + Phosphate + Thiamin monophosphate  (cytosol)
   Genes: NODE_2_length_952216_cov_8_265472_659

32. 8-amino-7-oxononanoate synthase, EC 2.3.1.47
   L-Alanine + H+ + Pimeloyl-CoA ⇌ 8-Amino-7-oxononanoate + CO2 + CoA  (cytosol)
   Genes: NODE_2_length_952216_cov_8_265472_196

33. Adenosylmethionine-8-amino-7-oxononanoate transaminase, EC 2.6.1.62
   8-Amino-7-oxononanoate + S-Adenosyl-L-methionine ⇌ S-Adenosyl-4-methylthio-2-oxobutanoate + 7,8-Diaminononanoate  (cytosol)
   Genes: NODE_2_length_952216_cov_8_265472_194

34. Dethiobiotin synthase, EC 6.3.3.3
   ATP + CO2 + 7,8-Diaminononanoate → ADP + Dethiobiotin + 3 H+ + Phosphate  (cytosol)
   Genes: NODE_2_length_952216_cov_8_265472_198

35. Biotin synthase, EC 2.8.1.6
   S-Adenosyl-L-methionine + Dethiobiotin + Sulfur → Biotin + 5'-Deoxyadenosine + H+ + L-Methionine  (cytosol)
   Genes: NODE_2_length_952216_cov_8_265472_195

36. 5'-deoxyadenosine nuclosidase
   5'-Deoxyadenosine + H2O → 5'-deoxyribose + Adenine  (cytosol)
   Genes: NODE_4_length_364994_cov_8_552060_80

37. Gamma-glutamylcysteine synthetase, EC 6.3.2.2
   ATP + L-Cysteine + L-Glutamate → ADP + Gamma-L-Glutamyl-L-cysteine + H+ + Phosphate  (cytosol)
   Genes: NODE_3_length_644812_cov_8_621282_321

38. Glutathione synthetase, EC 6.3.2.3
   ATP + Gamma-L-Glutamyl-L-cysteine + Glycine → ADP + Reduced glutathione + H+ + Phosphate  (cytosol)
   Genes: NODE_5_length_360604_cov_8_350725_191

39. Formaldehyde glutathione ligase (spontaneous), EC 4.4.1.22
   Formaldehyde + Reduced glutathione ⇌ Hydroxymethylglutathione  (cytosol)
   Genes: none (spontaneous)

40. Formaldehyde dehydrogenase, EC 1.1.1.284
   Hydroxymethylglutathione + NAD+ ⇌ S-Formylglutathione + H+ + NADH  (cytosol)
   Genes: NODE_5_length_360604_cov_8_350725_38

41. S-Formylglutathione hydralase, EC 3.1.2.12
   S-Formylglutathione + H2O → Formate + Reduced glutathione + H+  (cytosol)
   Genes: NODE_5_length_360604_cov_8_350725_39

42. Glutathione oxidoreductase, EC 1.8.1.7
   Oxidized glutathione + H+ + NADPH ⇌ 2 Reduced glutathione + NADP+  (cytosol)
   Genes: NODE_7_length_255842_cov_8_612687_217

43. Glutamyl-tRNA synthetase, EC 6.1.1.17, 6.1.1.24
   ATP + L-Glutamate + TRNA (Glu) → AMP + L-Glutamyl-tRNA(Glu) + Diphosphate  (cytosol)
   Genes: NODE_3_length_644812_cov_8_621282_218 or NODE_6_length_321821_cov_8_494312_89

44. Glutamyl-tRNA reductase, EC 1.2.1.70
   L-Glutamyl-tRNA(Glu) + H+ + NADPH → L-Glutamate 1-semialdehyde + NADP+ + TRNA (Glu)  (cytosol)
   Genes: NODE_10_length_71793_cov_8_395435_27

45. Glutamate-1-semialdehyde aminotransferase, EC 5.4.3.8
   L-Glutamate 1-semialdehyde ⇌ 5-Amino-4-oxopentanoate  (cytosol)
   Genes: NODE_3_length_644812_cov_8_621282_227

46. Porphobilinogen synthase, EC 4.2.1.24
   2 5-Amino-4-oxopentanoate → 2 H2O + H+ + Porphobilinogen  (cytosol)
   Genes: NODE_8_length_168103_cov_8_718502_85

47. Hydroxymethylbilane synthase, EC 2.5.1.61, 4.3.1.8
   H2O + 4 Porphobilinogen → Hydroxymethylbilane + 4 Ammonium  (cytosol)
   Genes: NODE_14_length_19824_cov_8_977465_11

48. Uroporphyrinogen-III synthase, EC 4.2.1.75
   Hydroxymethylbilane → H2O + Uroporphyrinogen III  (cytosol)
   Genes: NODE_14_length_19824_cov_8_977465_12 or NODE_1_length_1019408_cov_8_645550_411

49. Uroporphyrinogen methyltransferase, EC 2.1.1.107
   2 S-Adenosyl-L-methionine + Uroporphyrinogen III → 2 S-Adenosyl-L-homocysteine + Dihydrosirohydrochlorin + H+  (cytosol)
   Genes: NODE_14_length_19824_cov_8_977465_13 or NODE_1_length_1019408_cov_8_645550_358 or NODE_1_length_1019408_cov_8_645550_411

50. Sirohydrochlorin dehydrogenase (NAD), EC 1.3.1.76
   Dihydrosirohydrochlorin + NAD+ → H+ + NADH + Sirohydrochlorin  (cytosol)
   Genes: NODE_1_length_1019408_cov_8_645550_358

51. Sirohydrochlorin ferrochelatase, EC 4.99.1.4
   Fe2+ + Sirohydrochlorin → 3 H+ + Siroheme  (cytosol)
   Genes: NODE_1_length_1019408_cov_8_645550_358

52. Uroporphyrinogen decarboxylase (uroporphyrinogen III), EC 4.1.1.37
   4 H+ + Uroporphyrinogen III → 4 CO2 + Coproporphyrinogen III  (cytosol)
   Genes: NODE_8_length_168103_cov_8_718502_7

53. Coproporphyrinogen oxidase (O2 required), EC 1.3.3.3
   Coproporphyrinogen III + 2 H+ + O2 → 2 CO2 + 2 H2O + Protoporphyrinogen IX  (cytosol)
   Genes: NODE_1_length_1019408_cov_8_645550_6

54. Protoporphyrinogen oxidase (aerobic), EC 1.3.3.4
   1.5 O2 + Protoporphyrinogen IX → 3 H2O + Protoporphyrin  (cytosol)
   Genes: NODE_5_length_360604_cov_8_350725_230

55. Ferrochelatase, EC 4.99.1.1
   Fe2+ + Protoporphyrin → 2 H+ + Protoheme  (cytosol)
   Genes: NODE_1_length_1019408_cov_8_645550_599

56. Oxygen Independent coproporphyrinogen-III oxidase, EC 1.3.98.3, 1.3.99.22
   2 S-Adenosyl-L-methionine + Coproporphyrinogen III → 2 CO2 + 2 5'-Deoxyadenosine + 2 L-Methionine + Protoporphyrinogen IX  (cytosol)
   Genes: NODE_1_length_1019408_cov_8_645550_717 or NODE_5_length_360604_cov_8_350725_179

57. GSEALD
   L-Glutamate 1-semialdehyde + H2O + NADP+ → L-Glutamate + 2 H+ + NADPH  (cytosol)

58. O-Phospho-4-hydroxy-L-threonine:2-oxoglutarate aminotransferase, EC 2.6.1.52
   L-Glutamate + 2-Oxo-3-hydroxy-4-phosphobutanoate ⇌ 2-Oxoglutarate + O-Phospho-4-hydroxy-L-threonine  (cytosol)
   Genes: NODE_2_length_952216_cov_8_265472_291

59. 4-Hydroxy-L-threonine synthase, EC 4.2.3.1
   H2O + O-Phospho-4-hydroxy-L-threonine → 4-Hydroxy-L-threonine + Phosphate  (cytosol)
   Genes: NODE_3_length_644812_cov_8_621282_262

60. 4-Hydroxy-L-threonine kinase, EC 2.7.1
   4-Hydroxy-L-threonine + ATP → ADP + H+ + O-Phospho-4-hydroxy-L-threonine  (cytosol)
   Genes: NODE_3_length_644812_cov_8_621282_261

61. S-adenosylmethione:2-demethylmenaquinone methyltransferase
   2-Demethylmenaquinone 8 + S-Adenosyl-L-methionine → S-Adenosyl-L-homocysteine + H+ + Menaquinone 8  (cytosol)
   Genes: NODE_8_length_168103_cov_8_718502_76

62. L-aspartate oxidase
   L-Aspartate + Menaquinone 8 → H+ + Iminoaspartate + Menaquinol 8  (cytosol)
   Genes: NODE_8_length_168103_cov_8_718502_134

63. Quinolinate synthase, EC 2.5.1.72
   Dihydroxyacetone phosphate + Iminoaspartate → 2 H2O + Phosphate + Quinolinate  (cytosol)
   Genes: NODE_5_length_360604_cov_8_350725_1

64. Nicotinate-nucleotide diphosphorylase (carboxylating), EC 2.4.2.19
   2 H+ + 5-Phospho-alpha-D-ribose 1-diphosphate + Quinolinate → CO2 + Nicotinate D-ribonucleotide + Diphosphate  (cytosol)
   Genes: NODE_1_length_1019408_cov_8_645550_656

65. 4-amino-2-methyl-5-phosphomethylpyrimidine synthetase
   5-amino-1-(5-phospho-D-ribosyl)imidazole + H2O + NAD+ → 4-Amino-2-methyl-5-phosphomethylpyrimidine + 2 Formate + 3 H+ + NADH  (cytosol)
   Genes: NODE_7_length_255842_cov_8_612687_169

66. Phosphomethylpyrimidine kinase, EC 2.7.4.7
   4-Amino-2-methyl-5-phosphomethylpyrimidine + ATP → 2-Methyl-4-amino-5-hydroxymethylpyrimidine diphosphate + ADP  (cytosol)

67. 2-Methyl-4-amino-5-hydroxymethylpyrimidine diphosphatase
   2-Methyl-4-amino-5-hydroxymethylpyrimidine diphosphate + H2O → 4-Amino-2-methyl-5-phosphomethylpyrimidine + H+ + Phosphate  (cytosol)
   Genes: NODE_2_length_952216_cov_8_265472_659

68. Aspartate 1-decarboxylase, EC 4.1.1.11, 4.1.1.15
   L-Aspartate + H+ → Beta-Alanine + CO2  (cytosol)
   Genes: NODE_3_length_644812_cov_8_621282_210

69. Pantothenate synthase, EC 6.3.2.1
   Beta-Alanine + ATP + (R)-Pantoate → AMP + H+ + (R)-Pantothenate + Diphosphate  (cytosol)
   Genes: NODE_3_length_644812_cov_8_621282_214

70. L-aspartate oxidase
   L-Aspartate + Ubiquinone-8 → H+ + Iminoaspartate + Ubiquinol-8  (cytosol)
   Genes: NODE_8_length_168103_cov_8_718502_134

71. L-aspartate oxidase, EC 1.5.99
   L-Aspartate + Fumarate → H+ + Iminoaspartate + Succinate  (cytosol)
   Genes: NODE_8_length_168103_cov_8_718502_134

72. L-aspartate oxidase, EC 1.4.3.16
   L-Aspartate + O2 → Hydrogen peroxide + H+ + Iminoaspartate  (cytosol)
   Genes: NODE_8_length_168103_cov_8_718502_134

73. 6-carboxyhexanoate-CoA ligase, EC 6.2.1.14
   ATP + CoA + Pimelate → AMP + Pimeloyl-CoA + Diphosphate  (cytosol)

74. Chorismate pyruvate lyase, EC 4.1.3.40
   Chorismate → 4-Hydroxybenzoate + Pyruvate  (cytosol)
   Genes: NODE_3_length_644812_cov_8_621282_38

75. 3,4-Dihydroxy-2-butanone-4-phosphate synthase, EC 4.1.99.12
   D-Ribulose 5-phosphate → 3,4-dihydroxy-2-butanone 4-phosphate + Formate  (cytosol)

76. Riboflavin synthase, EC 2.5.1.78, 2.5.1.9
   4-(1-D-Ribitylamino)-5-aminouracil + 3,4-dihydroxy-2-butanone 4-phosphate → 6,7-Dimethyl-8-(1-D-ribityl)lumazine + 2 H2O + Phosphate  (cytosol)
   Genes: NODE_2_length_952216_cov_8_265472_437

77. Riboflavin synthase, EC 2.5.1.9
   2 6,7-Dimethyl-8-(1-D-ribityl)lumazine → 4-(1-D-Ribitylamino)-5-aminouracil + Riboflavin C17H20N4O6  (cytosol)
   Genes: NODE_5_length_360604_cov_8_350725_100

78. Flavin reductase, EC 1.5.1.30, 1.5.1.41
   H+ + NADPH + Riboflavin C17H20N4O6 → NADP+ + Reduced riboflavin  (cytosol)
   Genes: NODE_8_length_168103_cov_8_718502_162 or (NODE_1_length_1019408_cov_8_645550_350 and NODE_1_length_1019408_cov_8_645550_351)

79. Flavin reductase (NAD), EC 1.5.1.36, 1.5.1.41
   H+ + NADH + Riboflavin C17H20N4O6 → NAD+ + Reduced riboflavin  (cytosol)
   Genes: NODE_8_length_168103_cov_8_718502_162

80. Riboflavin kinase, EC 2.7.1.26
   ATP + Riboflavin C17H20N4O6 → ADP + FMN C17H19N4O9P + H+  (cytosol)
   Genes: NODE_9_length_131837_cov_8_526419_102

81. FMN adenylyltransferase, EC 2.7.7.2
   ATP + FMN C17H19N4O9P + H+ → FAD + Diphosphate  (cytosol)
   Genes: NODE_9_length_131837_cov_8_526419_102

82. FMN reductase, EC 1.5.1.-, 1.5.1.36, 1.5.1.39, 1.5.1.41, 1.5.1.42
   FMN C17H19N4O9P + H+ + NADH → Reduced FMN + NAD+  (cytosol)
   Genes: NODE_4_length_364994_cov_8_552060_136 or NODE_8_length_168103_cov_8_718502_162

83. FMN reductase, EC 1.5.1.-, 1.5.1.38, 1.5.1.39
   FMN C17H19N4O9P + H+ + NADPH → Reduced FMN + NADP+  (cytosol)
   Genes: NODE_4_length_364994_cov_8_552060_136 or NODE_8_length_168103_cov_8_718502_162 or (NODE_1_length_1019408_cov_8_645550_350 and NODE_1_length_1019408_cov_8_645550_351)

84. 2,3-dihydroxybenzoylserine hydrolase
   2,3-dihydroxybenzoylserine + H2O → 2,3-Dihydroxybenzoate + L-Serine  (cytosol)

85. Dihydromonapterin reductase
   Dihydromonapterin + H+ + NADPH → NADP+ + Tetrahydromonapterin  (cytosol)
   Genes: NODE_10_length_71793_cov_8_395435_11

86. 1,4-dihydroxy-2-napthoyl-CoA synthase
   H+ + O-Succinylbenzoyl-CoA → 1,4-dihydroxy-2-napthoyl-CoA + H2O  (cytosol)

87. 1,4-dihydroxy-2-napthoyl-CoA thioesterase
   1,4-dihydroxy-2-napthoyl-CoA + H2O → CoA + 1,4-Dihydroxy-2-naphthoate + H+  (cytosol)
   Genes: NODE_4_length_364994_cov_8_552060_352

88. 1-Deoxy-D-xylulose kinase, EC 2.7.1
   ATP + 1-deoxy-D-xylulose → ADP + 1-deoxy-D-xylulose 5-phosphate + H+  (cytosol)
   Genes: NODE_1_length_1019408_cov_8_645550_238

89. Erythrose 4-phosphate dehydrogenase, EC 1.2.1.72
   D-Erythrose 4-phosphate + H2O + NAD+ ⇌ 4-Phospho-D-erythronate + 2 H+ + NADH  (cytosol)
   Genes: NODE_5_length_360604_cov_8_350725_196 or NODE_7_length_255842_cov_8_612687_12

90. Erythronate 4-phosphate (4per) dehydrogenase, EC 1.1.1.290
   4-Phospho-D-erythronate + NAD+ ⇌ H+ + NADH + 2-Oxo-3-hydroxy-4-phosphobutanoate  (cytosol)
   Genes: NODE_4_length_364994_cov_8_552060_321

91. FAD reductase, EC 1.5.1.36, 1.5.1.37, 1.5.1.45
   FAD + H+ + NADH → FADH2 + NAD+  (cytosol)
   Genes: NODE_8_length_168103_cov_8_718502_162

92. FAD reductase, EC 1.5.1.30, 1.5.1.45
   FAD + H+ + NADPH → FADH2 + NADP+  (cytosol)
   Genes: NODE_1_length_1019408_cov_8_645550_350 and NODE_1_length_1019408_cov_8_645550_351

93. Fe(III) reduction
   FADH2 + 2 Iron (Fe3+) → FAD + 2 Fe2+ + 2 H+  (cytosol)
   Genes: NODE_8_length_168103_cov_8_718502_162

94. GDP diphosphokinase, EC 2.7.6.5
   ATP + GDP → AMP + H+ + Guanosine 3',5'-bis(diphosphate)  (cytosol)
   Genes: NODE_7_length_255842_cov_8_612687_135 or NODE_8_length_168103_cov_8_718502_115

95. Guanosine-3',5'-bis(diphosphate) 3'-diphosphatase, EC 3.1.7.2
   H2O + Guanosine 3',5'-bis(diphosphate) → GDP + Diphosphate  (cytosol)
   Genes: NODE_7_length_255842_cov_8_612687_135

96. Glutathione hydralase (periplasmic), EC 3.4.19.13
   Reduced glutathione + H2O → Cys Gly + L-Glutamate  (periplasm)
   Genes: NODE_6_length_321821_cov_8_494312_122

97. GTP cyclohydrolase I, EC 3.5.4.16
   GTP + H2O → 2-Amino-4-hydroxy-6-(erythro-1,2,3-trihydroxypropyl)dihydropteridine triphosphate + Formate + H+  (cytosol)
   Genes: NODE_8_length_168103_cov_8_718502_108

98. Dihydroneopterin triphosphate pyrophosphatase, EC 3.6.1.67
   2-Amino-4-hydroxy-6-(erythro-1,2,3-trihydroxypropyl)dihydropteridine triphosphate + H2O → Dihydroneopterin monophosphate + H+ + Diphosphate  (cytosol)
   Genes: NODE_1_length_1019408_cov_8_645550_647 or NODE_6_length_321821_cov_8_494312_192

99. Dihydroneopterin monophosphate dephosphorylase, EC 3.6.1.-
   Dihydroneopterin monophosphate + H2O → Dihydroneopterin + Phosphate  (cytosol)
   Genes: NODE_6_length_321821_cov_8_494312_192

100. Dihydroneopterin aldolase reversible, EC 4.1.2.25
   Dihydroneopterin ⇌ 6-hydroxymethyl dihydropterin + Glycolaldehyde  (cytosol)
   Genes: NODE_1_length_1019408_cov_8_645550_740

101. 6-hydroxymethyl-dihydropterin pyrophosphokinase, EC 2.7.6.3
   6-hydroxymethyl dihydropterin + ATP → 6-hydroxymethyl-dihydropterin pyrophosphate + AMP + H+  (cytosol)
   Genes: NODE_1_length_1019408_cov_8_645550_741 or NODE_3_length_644812_cov_8_621282_216

102. GTP cyclohydrolase II (25drapp), EC 3.5.4.25
   GTP + 3 H2O → 2,5-Diamino-6-(ribosylamino)-4-(3H)-pyrimidinone 5'-phosphate + Formate + 2 H+ + Diphosphate  (cytosol)

103. Diaminohydroxyphosphoribosylaminopryrimidine deaminase (25drapp), EC 3.5.4.26
   2,5-Diamino-6-(ribosylamino)-4-(3H)-pyrimidinone 5'-phosphate + H2O + H+ → 5-Amino-6-(5'-phosphoribosylamino)uracil + Ammonium  (cytosol)
   Genes: NODE_5_length_360604_cov_8_350725_97

104. 5-amino-6-(5-phosphoribosylamino)uracil reductase, EC 1.1.1.193
   5-Amino-6-(5'-phosphoribosylamino)uracil + H+ + NADPH → 5-Amino-6-(5'-phosphoribitylamino)uracil + NADP+  (cytosol)
   Genes: NODE_5_length_360604_cov_8_350725_97

105. Pyrimidine phosphatase, EC 3.1.3.-, 3.1.3.104
   5-Amino-6-(5'-phosphoribitylamino)uracil + H2O → 4-(1-D-Ribitylamino)-5-aminouracil + Phosphate  (cytosol)
   Genes: NODE_3_length_644812_cov_8_621282_547

106. GTP diphosphokinase, EC 2.7.6.5
   ATP + GTP → AMP + Guanosine 3'-diphosphate 5'-triphosphate + H+  (cytosol)
   Genes: NODE_8_length_168103_cov_8_718502_115

107. Guanosine 3'-diphosphate 5'-triphosphate 3'-diphosphatase, EC 3.1.7.2
   Guanosine 3'-diphosphate 5'-triphosphate + H2O → GTP + Diphosphate  (cytosol)
   Genes: NODE_7_length_255842_cov_8_612687_135

108. Guanosine-5'-triphosphate,3'-diphosphate diphosphatase, EC 3.6.1.11, 3.6.1.40
   Guanosine 3'-diphosphate 5'-triphosphate + H2O → H+ + Phosphate + Guanosine 3',5'-bis(diphosphate)  (cytosol)
   Genes: NODE_1_length_1019408_cov_8_645550_874 or NODE_8_length_168103_cov_8_718502_89

109. Hydroxymethylpyrimidine kinase (ATP), EC 2.7.1.49
   4-Amino-5-hydroxymethyl-2-methylpyrimidine + ATP → 4-Amino-2-methyl-5-phosphomethylpyrimidine + ADP + H+  (cytosol)
   Genes: NODE_6_length_321821_cov_8_494312_83

110. 3-methyl-2-oxobutanoate hydroxymethyltransferase, EC 2.1.2.11
   3-Methyl-2-oxobutanoate + H2O + 5,10-Methylenetetrahydrofolate → 2-Dehydropantoate + 5,6,7,8-Tetrahydrofolate  (cytosol)
   Genes: NODE_3_length_644812_cov_8_621282_215

111. 2-dehydropantoate 2-reductase, EC 1.1.1.169
   2-Dehydropantoate + H+ + NADPH → NADP+ + (R)-Pantoate  (cytosol)
   Genes: NODE_5_length_360604_cov_8_350725_111 or NODE_7_length_255842_cov_8_612687_41

112. NAD diphosphatase, EC 3.6.1.22, 3.6.1.9
   H2O + NAD+ → AMP + 2 H+ + NMN  (cytosol)
   Genes: NODE_6_length_321821_cov_8_494312_86 or NODE_8_length_168103_cov_8_718502_8

113. Nicotinamide-nucleotide adenylyltransferase, EC 2.7.7.1, 2.7.7.18
   ATP + H+ + NMN → NAD+ + Diphosphate  (cytosol)
   Genes: NODE_4_length_364994_cov_8_552060_39

114. NAD kinase, EC 2.7.1.23
   ATP + NAD+ → ADP + H+ + NADP+  (cytosol)
   Genes: NODE_3_length_644812_cov_8_621282_410

115. NAD nucleosidase, EC 3.2.2.5, 3.2.2.6, 3.5.1.-
   H2O + NAD+ → ADPribose + H+ + Nicotinamide  (cytosol)

116. Nicotinamidase, EC 3.5.1.19
   H2O + Nicotinamide → Nicotinate + Ammonium  (cytosol)
   Genes: NODE_1_length_1019408_cov_8_645550_119

117. NAD synthase (nh3), EC 6.3.1.5, 6.3.5.1
   ATP + Deamino-NAD+ + Ammonium → AMP + H+ + NAD+ + Diphosphate  (cytosol)
   Genes: NODE_9_length_131837_cov_8_526419_119

118. Phosphopantothenate-cysteine ligase, EC 6.3.2.5
   D-4'-Phosphopantothenate + CTP + L-Cysteine → N-((R)-4-Phosphopantothenoyl)-L-cysteine + CMP + H+ + Diphosphate  (cytosol)
   Genes: NODE_7_length_255842_cov_8_612687_92

119. Phosphopantothenoylcysteine decarboxylase, EC 4.1.1.36
   N-((R)-4-Phosphopantothenoyl)-L-cysteine + H+ → CO2 + Pantetheine 4'-phosphate  (cytosol)
   Genes: NODE_7_length_255842_cov_8_612687_92

120. Pantetheine-phosphate adenylyltransferase, EC 2.7.7.3
   ATP + H+ + Pantetheine 4'-phosphate → Dephospho-CoA + Diphosphate  (cytosol)
   Genes: NODE_3_length_644812_cov_8_621282_22

121. Dephospho-CoA kinase, EC 2.7.1.24
   ATP + Dephospho-CoA → ADP + CoA + H+  (cytosol)
   Genes: NODE_1_length_1019408_cov_8_645550_650

122. Thiamine kinase, EC 2.7.1.89
   ATP + Thiamin → ADP + H+ + Thiamin monophosphate  (cytosol)
   Genes: NODE_7_length_255842_cov_8_612687_79

123. Tyrosine lyase, EC 4.1.99.19
   S-Adenosyl-L-methionine + NADPH + L-Tyrosine → P-Cresol + 5'-Deoxyadenosine + Dehydroglycine + H+ + L-Methionine + NADP+  (cytosol)
   Genes: NODE_7_length_255842_cov_8_612687_172